One subsystem of Path2Models BMID000000140682, a genome-scale metabolic model of Zygosaccharomyces rouxii (strain ATCC 2623 / CBS 732 / NBRC 1130 / NCYC 568 / NRRL Y-229): 2 reactions and 2 genes.
The model assigns no subsystems; reactions are grouped by the KEGG pathway of their KEGG reaction, so a group may be only a fragment of its pathway. Arrows are two-way because the pipeline did not curate directions.

1. acetyl-CoA:acetoacetyl-CoA C-acetyltransferase (thioester-hydrolysing, carboxymethyl-forming), EC 2.3.3.10, 4.1.3.5
   H(+) + CoA + (3S)-3-hydroxy-3-methylglutaryl-CoA(5-) <-> acetoacetyl-CoA(4-) + H2O + acetyl-CoA(4-)  (intracellular)
   Genes: ZYRO0A00770g

2. Acetyl-CoA:acetyl-CoA C-acetyltransferase, EC 2.3.1.16, 2.3.1.9
   CoA + acetoacetyl-CoA(4-) <-> 2 acetyl-CoA(4-)  (intracellular)
   Genes: ZYRO0A02728g

Genes: ZYRO0A02728g, ZYRO0A00770g

Subsystem: Synthesis and degradation of ketone bodies